Geraniol degradation in Bacteroides vulgatus (strain ATCC 8482 / DSM 1447 / NCTC 11154)
Subsystem of Path2Models BMID000000140636, a genome-scale metabolic model of Bacteroides vulgatus (strain ATCC 8482 / DSM 1447 / NCTC 11154). It holds 1 reaction and 1 gene.
The model assigns no subsystems; reactions are grouped by the KEGG pathway of their KEGG reaction, so a group may be only a fragment of its pathway. Arrows are two-way because the pipeline did not curate directions.

- FADH2 + (2E)-5-methylhexa-2,4-dienoyl-CoA <-> 5-methylhex-4-enoyl-CoA + FAD in the intracellular. R08092 (EC 1.3.99.-), encoded by BVU_RS01670.